Organism: Mus musculus
Category: Metabolic

## Summary
A triglyceride (TG, triacylglycerol, TAG, or triacylglyceride) is an ester derived from glycerol and three fatty acids. Triglycerides are the main constituents of body fat in humans and other animals, as well as vegetable fat. They are also present in the blood to enable the bidirectional transference of adipose fat and blood glucose from the liver, and are a major component of human skin oils (Wikipedia). De novo biosynthesis of triglycerides is also known as the phosphatidic acid pathway, and it is mainly associated with the liver and adipose tissue. All membrane-localized enzymes are coloured dark green in the image. First, dihydroxyacetone phosphate (or glycerone phosphate) from glycolysis is used by the cytosolic enzyme glycerol-3-phosphate dehydrogenase [NAD(+)] to synthesize sn-glycerol 3-phosphate. Second, the mitochondrial outer membrane enzyme glycerol-3-phosphate acyltransferase esterifies an acyl-group to the sn-1 position of sn-glycerol 3-phosphate to form 1-acyl-sn-glycerol 3-phosphate (lysophosphatidic acid or LPA). The next three steps are localized to the endoplasmic reticulum membrane. The enzyme 1-acyl-sn-glycerol-3-phosphate acyltransferase converts LPA into phosphatidic acid (1,2-diacyl-sn-glycerol 3-phosphate) by esterifying an acyl-group to the sn-2 position of the glycerol backbone. Next, magnesium-dependent phosphatidate phosphatase catalyzes the conversion of phosphatidic acid into diacylglycerol. Last, the enzyme diacylglycerol O-acyltransferase synthesizes triacylglycerol from diacylglycerol and a fatty acyl-CoA.

## Reactions and transport
1. NADH + Dihydroxyacetone phosphate + Hydrogen Ion => NAD + Glycerol 3-phosphate; catalyst: Glycerol-3-phosphate dehydrogenase [NAD(+)], cytoplasmic (Gpd1)
2. Gondoyl-CoA + Glycerol 3-phosphate => Coenzyme A + LPA(20:1(11Z)/0:0); catalyst: Glycerol-3-phosphate acyltransferase 1, mitochondrial (Gpam)
3. Transport: LPA(20:1(11Z)/0:0) [Mitochondrial Outer Membrane] => LPA(20:1(11Z)/0:0) [Endoplasmic Reticulum Membrane]
4. LPA(20:1(11Z)/0:0) + Meadoyl-CoA => Coenzyme A + PA(20:1(11Z)/20:3(5Z,8Z,11Z)); catalyst: 1-acyl-sn-glycerol-3-phosphate acyltransferase beta (Agpat2)
5. Water + PA(20:1(11Z)/20:3(5Z,8Z,11Z)) => DG(20:1(11Z)/20:3(5Z,8Z,11Z)/0:0) + Phosphate; catalyst: Phosphatidate phosphatase LPIN1 (Lpin1)
6. Docosahexaenoyl-CoA + DG(20:1(11Z)/20:3(5Z,8Z,11Z)/0:0) => Coenzyme A + TG(20:1(11Z)/20:3(5Z,8Z,11Z)/22:6(4Z,7Z,10Z,13Z,16Z,19Z)); catalyst: Diacylglycerol O-acyltransferase 1 (Dgat1)

## Linked pathways
Glycolysis via Dihydroxyacetone phosphate

## Proteins
Diacylglycerol O-acyltransferase 1 (Dgat1, Q9Z2A7); Glycerol-3-phosphate acyltransferase 1, mitochondrial (Gpam, Q61586); Phosphatidate phosphatase LPIN1 (Lpin1, Q91ZP3); 1-acyl-sn-glycerol-3-phosphate acyltransferase beta (Agpat2, Q8K3K7); Glycerol-3-phosphate dehydrogenase [NAD(+)], cytoplasmic (Gpd1, P13707)

## Metabolites
Coenzyme A; DG(20:1(11Z)/20:3(5Z,8Z,11Z)/0:0); Dihydroxyacetone phosphate; Docosahexaenoyl-CoA; Glycerol 3-phosphate; Gondoyl-CoA; Hydrogen Ion; LPA(20:1(11Z)/0:0); Meadoyl-CoA; NAD; NADH; PA(20:1(11Z)/20:3(5Z,8Z,11Z)); Phosphate; TG(20:1(11Z)/20:3(5Z,8Z,11Z)/22:6(4Z,7Z,10Z,13Z,16Z,19Z)); Water

Pathway: De Novo Triacylglycerol Biosynthesis TG(20:1(11Z)/20:3(5Z,8Z,11Z)/22:6(4Z,7Z,10Z,13Z,16Z,19Z)) (SMP0067630, PW068640)